One subsystem of Clostridium_sp_M62 (aitorres2/Analysis-of-Metabolic-Interactions-in-a-Synthetic-Consortium-Including-Butyrogenic-Gut-Microbes), a genome-scale metabolic model of an organism or community that the file does not name: 10 reactions and 7 genes.

1. ATP:alpha-D-glucose-1-phosphate adenylyltransferase, EC 2.7.7.27
   ATP + Glucose-1-phosphate <-> PPi + ADPglucose  (cytosol)
   Genes: contig_16_138371_137295 or contig_16_137097_136000

2. glycogen synthase (ADPGlc), EC 2.4.1.21
   ADPglucose + glycogen(n-1) -> ADP + Glycogen  (cytosol)
   Genes: contig_9_79826_78408

3. 1,4-alpha-glucan branching enzyme, EC 2.4.1.18
   Amylose <-> Glycogen  (cytosol)
   Genes: contig_16_311419_313179 or contig_35_148103_145884

4. alpha-D-Glucose 1-phosphate 1,6-phosphomutase, EC 5.4.2.2, 2.7.5.1
   Glucose-1-phosphate <-> D-glucose-6-phosphate  (cytosol)
   Genes: contig_10_22445_20916

5. D-Ribose 1,5-phosphomutase, EC 5.4.2.7, 2.7.5.6
   Ribose 1-phosphate <-> ribose-5-phosphate  (cytosol)
   Genes: contig_10_22445_20916 or contig_29_39528_38344

6. alpha-D-Hexose 1-phosphate 1,6-phosphomutase, EC 5.4.2.2, 2.7.5.1
   alpha-D-Hexose 1-phosphate <-> alpha-D-Hexose 6-phosphate  (cytosol)
   Genes: contig_10_22445_20916

7. 1,4-alpha-glucan branching enzyme (glycogen -> bglycogen), EC 2.4.1.18
   branching glycogen -> Glycogen  (cytosol)
   Genes: contig_16_311419_313179 or contig_35_148103_145884

8. alpha-D-glucose 1,6-phosphomutase, EC 5.4.2.2, 2.7.5.1
   Glucose-1-phosphate <-> beta-D-Glucose 6-phosphate  (cytosol)
   Genes: contig_10_22445_20916

9. D-Ribose 1,5-phosphomutase, EC 5.4.2.7, 2.7.5.6
   Ribose 1-phosphate <-> alpha-D-Ribose 5-phosphate  (cytosol)
   Genes: contig_10_22445_20916 or contig_29_39528_38344

10. rxn90051_c0, EC 2.4.1.21
   H2O + 4 ATP + 4 Glucose-1-phosphate -> 4 PPi + 4 ADP + glycogen(n-1)  (cytosol)
   Genes: contig_9_79826_78408

Subsystem: glycogen biosynthesis I (from ADP-D-Glucose)